One subsystem of KBase model GCF_000993785.2, a genome-scale metabolic model of Streptomyces xiamenensis: 11 reactions and 11 genes.
The model file names no subsystems; reactions are grouped by the subsystem or pathway that their identifiers have in BiGG, VMH, KEGG or MetaCyc, so a group may be only a fragment of its pathway.

- Phosphate + Oxaloacetate + H+ ⇌ H2O + CO2 + Phosphoenolpyruvate in the cytosol. phosphate:oxaloacetate carboxy-lyase (adding phosphate;phosphoenolpyruvate-forming) (EC 4.1.1.31), encoded by SXIM_RS09325.
- ATP + Phosphate + Pyruvate ⇌ PPi + AMP + Phosphoenolpyruvate + 2 H+ in the cytosol. ATP:pyruvate,phosphate phosphotransferase (EC 2.7.9.1), encoded by nirD [SXIM_RS07035].
- H2O + NAD + L-Lactaldehyde ⇌ NADH + 2 H+ + L-Lactate in the cytosol. (S)-lactaldehyde:NAD+ oxidoreductase (EC 1.2.1.-, 1.2.1.21, 1.2.1.22), encoded by SXIM_RS00490.
- H2O + Acetylphosphate → Phosphate + Acetate + H+ in the cytosol. Acetyl phosphate phosphohydrolase (EC 3.6.1.7), encoded by SXIM_RS21395.
- H2O + (R)-S-Lactoylglutathione → GSH + H+ + D-Lactate in the cytosol. (R)-S-Lactoylglutathione hydrolase (EC 3.1.2.6), encoded by aroB [SXIM_RS01720].
- (R)-S-Lactoylglutathione ⇌ GSH + 2-Oxopropanal in the cytosol. (R)-S-Lactoylglutathione methylglyoxal-lyase (isomerizing) (EC 4.4.1.5), encoded by SXIM_RS01315.
- 2 Cytochrome c3+ + D-Lactate ⇌ Pyruvate + 2 H+ + 2 Cytochrome c2+ in the cytosol. (R)-Lactate:ferricytochrome-c 2-oxidoreductase (EC 1.1.2.4), encoded by SXIM_RS26605.
- H2O + ATP + Pyruvate → Phosphate + AMP + Phosphoenolpyruvate + 3 H+ in the cytosol. ATP:pyruvate,water phosphotransferase (EC 2.7.9.2), encoded by SXIM_RS26425.
- NAD + D-Lactate ⇌ NADH + Pyruvate + H+ in the cytosol. (R)-Lactate:NAD+ oxidoreductase (EC 1.1.1.28), encoded by SXIM_RS26605.
- H2O + Acetyl-CoA + Glyoxalate → CoA + H+ + L-Malate in the cytosol. acetyl-CoA:glyoxylate C-acetyltransferase (thioester-hydrolysing, carboxymethyl-forming) (EC 2.3.3.9, 4.1.3.2), encoded by SXIM_RS22960.
- NADP + L-Malate → NADPH + CO2 + Pyruvate in the cytosol. (S)-Malate:NADP+ oxidoreductase(oxaloacetate-decarboxylating) (EC 1.1.1.40), encoded by SXIM_RS18880 and SXIM_RS19550.

Genes: SXIM_RS26605, SXIM_RS26425, SXIM_RS09325, SXIM_RS00490, nirD, SXIM_RS21395, SXIM_RS18880, SXIM_RS19550, aroB, SXIM_RS22960, SXIM_RS01315

Subsystem: Pyruvate metabolism